Organism: Homo sapiens
Category: Metabolite Pathway / Metabolic

## Summary
A triglyceride (TG, triacylglycerol, TAG, or triacylglyceride) is an ester derived from glycerol and three fatty acids. Triglycerides are the main constituents of body fat in humans and other animals, as well as vegetable fat. They are also present in the blood to enable the bidirectional transference of adipose fat and blood glucose from the liver, and are a major component of human skin oils. (Wikipedia) De novo biosynthesis of triglycerides is also known as the phosphatidic acid pathway, and it is mainly associated with the liver and adipose tissue. All membrane-localized enzymes are coloured dark green in the image. First, dihydroxyacetone phosphate (or glycerone phosphate) from glycolysis is used by the cytosolic enzyme glycerol-3-phosphate dehydrogenase [NAD(+)] to synthesize sn-glycerol 3-phosphate. Second, the mitochondrial outer membrane enzyme glycerol-3-phosphate acyltransferase esterifies an acyl-group to the sn-1 position of sn-glycerol 3-phosphate to form 1-acyl-sn-glycerol 3-phosphate (lysophosphatidic acid or LPA). The next three steps are localized to the endoplasmic reticulum membrane. The enzyme 1-acyl-sn-glycerol-3-phosphate acyltransferase converts LPA into phosphatidic acid (1,2-diacyl-sn-glycerol 3-phosphate) by esterifying an acyl-group to the sn-2 position of the glycerol backbone. Next, magnesium-dependent phosphatidate phosphatase catalyzes the conversion of phosphatidic acid into diacylglycerol. Last, the enzyme diacylglycerol O-acyltransferase synthesizes triacylglycerol from diacylglycerol and a fatty acyl-CoA.

## Proteins
Glycerol-3-phosphate acyltransferase 1, mitochondrial (GPAM, Q9HCL2); Glycerol-3-phosphate dehydrogenase [NAD(+)], cytoplasmic (GPD1, P21695); 1-acyl-sn-glycerol-3-phosphate acyltransferase alpha (AGPAT1, Q99943); Diacylglycerol O-acyltransferase 1 (DGAT1, O75907); Phosphatidate phosphatase LPIN1 (LPIN1, Q14693)

## Metabolites
Coenzyme A; DG(18:1(9Z)/18:4(6Z,9Z,12Z,15Z)/0:0); Dihydroxyacetone phosphate; Docosadienoyl-CoA; Glycerol 3-phosphate; Hydrogen Ion; LPA(18:1(9Z)/0:0); NAD; NADH; Oleoyl-CoA; PA(18:1(9Z)/18:4(6Z,9Z,12Z,15Z)); Phosphate; Stearidonoyl-CoA; TG(18:1(9Z)/18:4(6Z,9Z,12Z,15Z)/22:2(13Z,16Z)); Water

## Reactions
1. NADH + Dihydroxyacetone phosphate + Hydrogen Ion => NAD + Glycerol 3-phosphate; catalysed by Glycerol-3-phosphate dehydrogenase [NAD(+)], cytoplasmic (GPD1)
2. Oleoyl-CoA + Glycerol 3-phosphate => Coenzyme A + LPA(18:1(9Z)/0:0); catalysed by Glycerol-3-phosphate acyltransferase 1, mitochondrial (GPAM)
3. LPA(18:1(9Z)/0:0) + Stearidonoyl-CoA => Coenzyme A + PA(18:1(9Z)/18:4(6Z,9Z,12Z,15Z)); catalysed by 1-acyl-sn-glycerol-3-phosphate acyltransferase alpha (AGPAT1)
4. Water + PA(18:1(9Z)/18:4(6Z,9Z,12Z,15Z)) => DG(18:1(9Z)/18:4(6Z,9Z,12Z,15Z)/0:0) + Phosphate; catalysed by Phosphatidate phosphatase LPIN1 (LPIN1)
5. DG(18:1(9Z)/18:4(6Z,9Z,12Z,15Z)/0:0) + Docosadienoyl-CoA => TG(18:1(9Z)/18:4(6Z,9Z,12Z,15Z)/22:2(13Z,16Z)) + Coenzyme A; catalysed by Diacylglycerol O-acyltransferase 1 (DGAT1)

## Linked pathways
Glycolysis via Dihydroxyacetone phosphate

## References
PMID 18238778, PMID 21873652, PMID 16214399, PMID 8944226, PMID 24549054, PMID 7772607, PMID 14702039, PMID 17974005

Pathway: De Novo Triacylglycerol Biosynthesis TG(18:1(9Z)/18:4(6Z,9Z,12Z,15Z)/22:2(13Z,16Z)) (SMP0022489, PW023364)